One subsystem of AGORA2 Salmonella enterica subsp enterica serovar Enteritidis str LA5, a genome-scale metabolic model of Salmonella enterica subsp enterica serovar Enteritidis str LA5, version 2.01: 16 reactions and 26 genes.

1. 5-Hydroxy-L-Tryptophan Decarboxy-Lyase, EC 4.1.1.28
   5-hydroxy-L-tryptophan + H+ => CO2 + Serotonin  (cytosol)
   Genes: WP_001005548.1 or SELA5_RS11840

2. 5-Hydroxykynurenamine Decarboxy-Lyase, EC 4.1.1.28
   5-hydroxykynurenine + H+ => 5-Hydroxykynurenamine + CO2  (cytosol)
   Genes: WP_001005548.1 or SELA5_RS11840

3. Acetyl Coenzyme A C-Acetyltransferase, EC 2.3.1.9
   2 Acetyl-CoA <=> Acetoacetyl-CoA + CoA  (cytosol)
   Genes: (SELA5_RS01185 or SELA5_RS16515) or (SELA5_RS04385 or SELA5_RS01185 or WP_000665980.1 or SELA5_RS16515)

4. anthranilate synthase, EC 4.1.3.27
   chorismate + L-glutamine => anthranilate + L-glutamate + H+ + Pyruvate  (cytosol)
   Genes: 1147754.3.4308_2_5.peg or 1147754.3.4309_1.peg

5. anthranilate phosphoribosyltransferase, EC 2.4.2.18
   anthranilate + 5-Phospho-alpha-D-ribose 1-diphosphate => Diphosphate + N-(5-Phospho-D-ribosyl)anthranilate  (cytosol)
   Genes: 1147754.3.4308_2_5.peg

6. phosphoribosylanthranilate isomerase, EC 5.3.1.24
   N-(5-Phospho-D-ribosyl)anthranilate <=> 1-(2-Carboxyphenylamino)-1-deoxy-D-ribulose 5-phosphate  (cytosol)
   Genes: 1147754.3.4307_9_6.peg

7. indole-3-glycerol-phosphate synthase, EC 4.1.1.48
   1-(2-Carboxyphenylamino)-1-deoxy-D-ribulose 5-phosphate + H+ => C-(3-Indolyl)-glycerol 3-phosphate + CO2 + H2O  (cytosol)
   Genes: 1147754.3.4307_9_6.peg

8. tryptophan synthase (indoleglycerol phosphate), EC 4.2.1.20
   C-(3-Indolyl)-glycerol 3-phosphate + L-serine => Glyceraldehyde 3-phosphate + H2O + L-tryptophan  (cytosol)
   Genes: 1147754.3.4305_10.peg or 1147754.3.4306_11.peg

9. (1S,2R)-1-C-(indol-3-yl)glycerol 3-phosphate, EC 4.2.1.20
   C-(3-Indolyl)-glycerol 3-phosphate <=> Glyceraldehyde 3-phosphate + Indole  (cytosol)
   Genes: (SELA5_RS21465 and SELA5_RS21470) or SELA5_RS16245

10. tryptophan synthase (indole), EC 4.2.1.122, 4.2.1.20
   Indole + L-serine => H2O + L-tryptophan  (cytosol)
   Genes: (SELA5_RS21465 and SELA5_RS21470) or SELA5_RS16245

11. L-Tryptophan Decarboxy-Lyase, EC 4.1.1.28
   H+ + L-tryptophan => CO2 + Tryptamine  (cytosol)
   Genes: WP_001005548.1 or SELA5_RS11840

12. anthranilate synthase 2, EC 4.1.3.27
   chorismate + Ammonium => anthranilate + H2O + H+ + Pyruvate  (cytosol)
   Genes: (SELA5_RS21480 and SELA5_RS21485) or (SELA5_RS16265 or WP_000052230.1)

13. 5-(2-Formylethyl)-4,6-dihydroxypicolinate: NADP+ Oxidoreductase
   5-(beta-Formylethyl)-4,6-dihydroxypicolinate + H2O + NADP+ <=> 5-(beta-Carboxyethyl)-4,6-dihydroxypicolinate + 2 H+ + NADPH  (cytosol)
   Genes: SELA5_RS17795 or WP_001289141.1 or WP_000799940.1

14. 5-(2-Formylethyl)-4,6-dihydroxypicolinate: NAD+ Oxidoreductase
   5-(beta-Formylethyl)-4,6-dihydroxypicolinate + H2O + NAD+ <=> 5-(beta-Carboxyethyl)-4,6-dihydroxypicolinate + 2 H+ + NADH  (cytosol)
   Genes: WP_001289141.1 or WP_000799940.1 or SELA5_RS17795

15. Catalase, EC 1.11.1.6
   2 3-hydroxyanthranilate + 4 O2 => Cinnavalininate + 2 Hydrogen peroxide + 4 H+ + 2 superoxide  (cytosol)
   Genes: WP_000488349.1 or SELA5_RS03165 or SELA5_RS11780 or WP_000019109.1

16. Picolinic Acid Decarboxylase, EC 4.1.1.45
   cis,cis-2-amino-3-(3-oxoprop-1-enyl)but-2-enedioate + H+ => 2-aminomuconate 6-semialdehyde(1-) + CO2  (cytosol)
   Genes: WP_001265689.1

Genes: WP_001005548.1, SELA5_RS11840, SELA5_RS01185, SELA5_RS16515, SELA5_RS04385, WP_000665980.1, 1147754.3.4308_2_5.peg, 1147754.3.4309_1.peg, SELA5_RS21480, SELA5_RS21485, SELA5_RS16265, WP_000052230.1, SELA5_RS17795, WP_001289141.1, WP_000799940.1, WP_000488349.1, SELA5_RS03165, SELA5_RS11780, WP_000019109.1, 1147754.3.4307_9_6.peg, WP_001265689.1, 1147754.3.4305_10.peg, 1147754.3.4306_11.peg, SELA5_RS21465, SELA5_RS21470, SELA5_RS16245

Subsystem: Tryptophan metabolism